UDP-N-acetyl-D-galactosamine biosynthesis II in an organism or community that the file does not name
Subsystem of BPE_RA11 (Devlin-Moyer/macaw), a genome-scale metabolic model of an organism or community that the file does not name. It holds 3 reactions and 5 genes.

reaction | equation | compartment | EC | gene rule | PMID
NAG1P-URIDYLTRANS-RXN: UDP-N-acetylglucosamine pyrophosphorylase;N-acetylglucosamine-1-phosphate uridyltransferase;N-acetylglucosamine-1-phosphate uridylyltransferase | N-acetyl-alpha-D-glucosamine 1-phosphate + H+ + UTP => diphosphate + UDP-N-acetyl-alpha-D-glucosamine | system | 2.7.7.23 | BP3730 | -
UDP-N-ACETYLGLUCOSAMINE-4-EPIMERASE-RXN: UDP-N-acetylglucosamine 4'-epimerase;UDP-N-acetyl-glucosamine 4-epimerase;UDP-N-acetylglucosamine C4-epimerase;UDP-N-acetylglucosamine 4-epimerase | UDP-N-acetyl-alpha-D-glucosamine <=> UDP-N-acetyl-alpha-D-galactosamine | system | 5.1.3.7 | BP1630 or BP3149 | -
PGLUCISOM-RXN: phosphoglucose isomerase;glucose-6-phosphate isomerase;Glucose-6-phosphate isomerase;glucose 6-phosphate isomerase;phosphohexose isomerase | D-glucose-6-phosphate <=> beta-D-fructofuranose 6-phosphate | system | 5.3.1.9 | BP1971 or BP3142 | -

Genes: BP3730, BP1630, BP3149, BP1971, BP3142